Glycerophospholipid Metabolism in an organism or community that the file does not name (part 1 of 2)
Subsystem of target_model_Cluster03_t1pks (kaist-sbml/gem), a genome-scale metabolic model of an organism or community that the file does not name. It holds 194 reactions and 17 genes.

- Phosphate + H+ + Myristoyl-ACP (n-C14:0ACP) => Tetradecanoyl-phosphate (n-C14:0) + acyl carrier protein in the cytoplasm. acyl-(acyl carrier protein):phosphate acyltransferase (C14:0), no gene assigned.
- Tetradecanoyl-phosphate (n-C14:0) + Glycerol 3-phosphate => Phosphate + H+ + 1-tetradecanoyl-sn-glycerol 3-phosphate in the cytoplasm. acyl-phosphate:glycerol-3-phosphate acyltransferase (C14:0), no gene assigned.
- 1-tetradecanoyl-sn-glycerol 3-phosphate + Myristoyl-ACP (n-C14:0ACP) => 1,2-ditetradecanoyl-sn-glycerol 3-phosphate + acyl carrier protein in the cytoplasm. 1-tetradecanoyl-sn-glycerol 3-phosphate O-acyltransferase (n-C14:0) (EC 2.3.1.51), encoded by SAP1_RS37645 or SAP1_RS36620 or SAP1_RS34925 or SAP1_RS31390 or SAP1_RS33630.
- H+ + 1,2-ditetradecanoyl-sn-glycerol 3-phosphate + CTP => CDP-1,2-ditetradecanoylglycerol + Diphosphate in the cytoplasm. CDP-diacylglycerol synthetase (n-C14:0) (EC 2.7.7.41), encoded by SAP1_RS13700.
- CDP-1,2-ditetradecanoylglycerol + Phosphatidylglycerol (ditetradecanoyl, n-C14:0) => cardiolipin (tetratetradecanoyl, n-C14:0) + H+ + CMP in the cytoplasm. cardiolipin synthase II (n-C14:0), encoded by SAP1_RS35940.
- 2 Phosphatidylglycerol (ditetradecanoyl, n-C14:0) <=> cardiolipin (tetratetradecanoyl, n-C14:0) + Glycerol in the cytoplasm. cardiolipin synthase (n-C14:0), encoded by SAP1_RS05845.
- 2 Phosphatidylglycerol (didodecanoyl, n-C12:0) <=> Glycerol + cardiolipin (tetradodecanoyl, n-C12:0) in the cytoplasm. cardiolipin synthase (n-C12:0), encoded by SAP1_RS05845.
- 2 Phosphatidylglycerol (ditetradec-7-enoyl, n-C14:1) <=> Glycerol + cardiolipin (tetratetradec-7-enoyl, n-C14:1) in the cytoplasm. cardiolipin synthase (n-C14:1), encoded by SAP1_RS05845.
- 2 Phosphatidylglycerol (dipentadecanoyl, n-C15:0) <=> cardiolipin (tetrapentadecanoyl, n-C15:0) + Glycerol in the cytoplasm. cardiolipin synthase (n-C15:0), encoded by SAP1_RS05845.
- 2 Phosphatidylglycerol (dihexadecanoyl, n-C16:0) <=> Glycerol + cardiolipin (tetrahexadecanoyl, n-C16:0) in the cytoplasm. cardiolipin synthase (n-C16:0), encoded by SAP1_RS05845.
- 2 Phosphatidylglycerol (dihexadec-9-enoyl, n-C16:1) <=> Glycerol + cardiolipin (tetrahexadec-9-enoyl, n-C16:1) in the cytoplasm. cardiolipin synthase (n-C16:1), encoded by SAP1_RS05845.
- 2 Phosphatidylglycerol (diheptadecanoyl, n-C17:0) <=> Glycerol + cardiolipin (tetraheptadecanoyl, n-C17:0) in the cytoplasm. cardiolipin synthase (n-C17:0), encoded by SAP1_RS05845.
- 2 Phosphatidylglycerol (dioctadecanoyl, n-C18:0) <=> Glycerol + cardiolipin (tetraoctadecanoyl, n-C18:0) in the cytoplasm. cardiolipin synthase (n-C18:0), encoded by SAP1_RS05845.
- 2 Phosphatidylglycerol (dioctadec-11-enoyl, n-C18:1) <=> Glycerol + cardiolipin (tetraoctadec-11-enoyl, n-C18:1) in the cytoplasm. cardiolipin synthase (n-C18:1), encoded by SAP1_RS05845.
- 2 Phosphatidylglycerol (diante-isopentadecanoyl, ante-iso-C15:0) <=> cardiolipin (ante-isotetrapentadecanoyl, ante-iso-C15:0) + Glycerol in the cytoplasm. cardiolipin synthase (ante-iso-C15:0), encoded by SAP1_RS05845.
- 2 Phosphatidylglycerol (diante-isoheptadecanoyl, ante-iso-C17:0) <=> cardiolipin (ante-isotetraheptadecanoyl, ante-iso-C17:0) + Glycerol in the cytoplasm. cardiolipin synthase (ante-iso-C17:0), encoded by SAP1_RS05845.
- 2 Phosphatidylglycerol (diisotetradecanoyl, iso-C14:0) <=> cardiolipin (isotetratetradecanoyl, iso-C14:0) + Glycerol in the cytoplasm. cardiolipin synthase (iso-C14:0), encoded by SAP1_RS05845.
- 2 Phosphatidylglycerol (diisopentadecanoyl, iso-C15:0) <=> cardiolipin (isotetrapentadecanoyl, iso-C15:0) + Glycerol in the cytoplasm. cardiolipin synthase (iso-C15:0), encoded by SAP1_RS05845.
- 2 Phosphatidylglycerol (diisohexadecanoyl, iso-C16:0) <=> cardiolipin (isotetrahexadecanoyl, iso-C16:0) + Glycerol in the cytoplasm. cardiolipin synthase (iso-C16:0), encoded by SAP1_RS05845.
- 2 Phosphatidylglycerol (diisoheptadecanoyl, iso-C17:0) <=> Glycerol + cardiolipin (isotetraheptadecanoyl, iso-C17:0) in the cytoplasm. cardiolipin synthase (iso-C17:0), encoded by SAP1_RS05845.
- 2 Phosphatidylglycerol (diisooctadecanoyl, iso-C18:0) <=> Glycerol + cardiolipin (isotetraoctadecanoyl, iso-C18:0) in the cytoplasm. cardiolipin synthase (iso-C18:0), encoded by SAP1_RS05845.
- CDP-1,2-ditetradecanoylglycerol + Glycerol 3-phosphate => CMP + H+ + Phosphatidylglycerophosphate (ditetradecanoyl, n-C14:0) in the cytoplasm. Phosphatidylglycerol synthase (n-C14:0), encoded by SAP1_RS13105.
- CDP-1,2-ditetradecanoylglycerol + myo-Inositol => phosphatidylinositol (ditetradecanoyl, n-C14:0) + CMP + H+ in the cytoplasm. Phosphatidylinositol synthase (n-C14:0), encoded by SAP1_RS35175.
- CDP-1,2-ditetradecanoylglycerol + L-Serine => phosphatidylserine (ditetradecanoyl, n-C14:0) + H+ + CMP in the cytoplasm. Phosphatidylserine syntase (n-C14:0), encoded by SAP1_RS10135.
- phosphatidylserine (ditetradecanoyl, n-C14:0) + H+ => CO2 + phosphatidylethanolamine (ditetradecanoyl, n-C14:0) in the cytoplasm. Phosphatidylserine decarboxylase (n-C14:0), encoded by SAP1_RS10130.
- H2O + 1,2-ditetradecanoyl-sn-glycerol 3-phosphate => Phosphate + 1,2-Diacyl-sn-glycerol (ditetradecanoyl, n-C14:0) in the cytoplasm. Phosphatidate phosphatase (n-C14:0), no gene assigned.
- 1,2-Diacyl-sn-glycerol (ditetradecanoyl, n-C14:0) + Myristoyl-ACP (n-C14:0ACP) => Triacylglycerol (tritetradecanoyl, n-C14:0) + acyl carrier protein in the cytoplasm. Triacylglycerol synthase (n-C14:0), no gene assigned.
- H2O + Tetradecanoyl-phosphate (n-C14:0) => 2 H+ + tetradecanoate (n-C14:0) + Phosphate in the cytoplasm. acylphosphatase (C14:0), encoded by SAP1_RS13885.
- H+ + Phosphate + Pentadecanoyl-ACP (n-C15:0ACP) => Pentadecanoyl-phosphate (n-C15:0) + acyl carrier protein in the cytoplasm. acyl-(acyl carrier protein):phosphate acyltransferase (C15:0), no gene assigned.
- Pentadecanoyl-phosphate (n-C15:0) + Glycerol 3-phosphate => 1-pentadecanoyl-sn-glycerol 3-phosphate + Phosphate + H+ in the cytoplasm. acyl-phosphate:glycerol-3-phosphate acyltransferase (C15:0), no gene assigned.
- Pentadecanoyl-ACP (n-C15:0ACP) + 1-pentadecanoyl-sn-glycerol 3-phosphate => 1,2-dipentadecanoyl-sn-glycerol 3-phosphate + acyl carrier protein in the cytoplasm. 1-pentadecanoyl-sn-glycerol 3-phosphate O-acyltransferase (n-C15:0), encoded by SAP1_RS37645 or SAP1_RS36620 or SAP1_RS34925 or SAP1_RS31390 or SAP1_RS33630.
- CTP + H+ + 1,2-dipentadecanoyl-sn-glycerol 3-phosphate => CDP-1,2-dipentadecanoylglycerol + Diphosphate in the cytoplasm. CDP-diacylglycerol synthetase (n-C15:0), encoded by SAP1_RS13700.
- Phosphatidylglycerol (dipentadecanoyl, n-C15:0) + CDP-1,2-dipentadecanoylglycerol => H+ + CMP + cardiolipin (tetrapentadecanoyl, n-C15:0) in the cytoplasm. cardiolipin synthase II (n-C15:0), encoded by SAP1_RS35940.
- CDP-1,2-dipentadecanoylglycerol + Glycerol 3-phosphate => Phosphatidylglycerophosphate (dipentadecanoyl, n-C15:0) + H+ + CMP in the cytoplasm. Phosphatidylglycerol synthase (n-C15:0), encoded by SAP1_RS13105.
- CDP-1,2-dipentadecanoylglycerol + myo-Inositol => H+ + CMP + phosphatidylinositol (dipentadecanoyl, n-C15:0) in the cytoplasm. Phosphatidylinositol synthase (n-C15:0), encoded by SAP1_RS35175.
- L-Serine + CDP-1,2-dipentadecanoylglycerol => CMP + H+ + phosphatidylserine (dipentadecanoyl, n-C15:0) in the cytoplasm. Phosphatidylserine syntase (n-C15:0), encoded by SAP1_RS10135.
- phosphatidylserine (dipentadecanoyl, n-C15:0) + H+ => phosphatidylethanolamine (dipentadecanoyl, n-C15:0) + CO2 in the cytoplasm. Phosphatidylserine decarboxylase (n-C15:0), encoded by SAP1_RS10130.
- 1,2-dipentadecanoyl-sn-glycerol 3-phosphate + H2O => 1,2-Diacyl-sn-glycerol (dipentadecanoyl, n-C15:0) + Phosphate in the cytoplasm. Phosphatidate phosphatase (n-C15:0), no gene assigned.
- 1,2-Diacyl-sn-glycerol (dipentadecanoyl, n-C15:0) + Pentadecanoyl-ACP (n-C15:0ACP) => Triacylglycerol (tripentadecanoyl, n-C15:0) + acyl carrier protein in the cytoplasm. Triacylglycerol synthase (n-C15:0), no gene assigned.
- H2O + Pentadecanoyl-phosphate (n-C15:0) => Pentadecanoate (n-C15:0) + 2 H+ + Phosphate in the cytoplasm. acylphosphatase (C15:0), encoded by SAP1_RS13885.
- Phosphate + H+ + Palmitoyl-ACP (n-C16:0ACP) => Hexadecanoyl-phosphate (n-C16:0) + acyl carrier protein in the cytoplasm. acyl-(acyl carrier protein):phosphate acyltransferase (C16:0), no gene assigned.
- Hexadecanoyl-phosphate (n-C16:0) + Glycerol 3-phosphate => Phosphate + H+ + 1-hexadecanoyl-sn-glycerol 3-phosphate in the cytoplasm. acyl-phosphate:glycerol-3-phosphate acyltransferase (C16:0), no gene assigned.
- 1-hexadecanoyl-sn-glycerol 3-phosphate + Palmitoyl-ACP (n-C16:0ACP) => 1,2-dihexadecanoyl-sn-glycerol 3-phosphate + acyl carrier protein in the cytoplasm. 1-hexadecanoyl-sn-glycerol 3-phosphate O-acyltransferase (n-C16:0) (EC 2.3.1.51), encoded by SAP1_RS37645 or SAP1_RS36620 or SAP1_RS34925 or SAP1_RS31390 or SAP1_RS33630.
- H+ + 1,2-dihexadecanoyl-sn-glycerol 3-phosphate + CTP => Diphosphate + CDP-1,2-dihexadecanoylglycerol in the cytoplasm. CDP-diacylglycerol synthetase (n-C16:0) (EC 2.7.7.41), encoded by SAP1_RS13700.
- CDP-1,2-dihexadecanoylglycerol + Phosphatidylglycerol (dihexadecanoyl, n-C16:0) => H+ + cardiolipin (tetrahexadecanoyl, n-C16:0) + CMP in the cytoplasm. cardiolipin synthase II (n-C16:0), encoded by SAP1_RS35940.
- CDP-1,2-dihexadecanoylglycerol + Glycerol 3-phosphate => H+ + CMP + Phosphatidylglycerophosphate (dihexadecanoyl, n-C16:0) in the cytoplasm. Phosphatidylglycerol synthase (n-C16:0) (EC 2.7.8.5), encoded by SAP1_RS13105.
- myo-Inositol + CDP-1,2-dihexadecanoylglycerol => CMP + H+ + phosphatidylinositol (dihexadecanoyl, n-C16:0) in the cytoplasm. Phosphatidylinositol synthase (n-C16:0), encoded by SAP1_RS35175.
- L-Serine + CDP-1,2-dihexadecanoylglycerol => CMP + H+ + phosphatidylserine (dihexadecanoyl, n-C16:0) in the cytoplasm. Phosphatidylserine syntase (n-C16:0) (EC 2.7.8.8), encoded by SAP1_RS10135.
- H+ + phosphatidylserine (dihexadecanoyl, n-C16:0) => phosphatidylethanolamine (dihexadecanoyl, n-C16:0) + CO2 in the cytoplasm. Phosphatidylserine decarboxylase (n-C16:0) (EC 4.1.1.65), encoded by SAP1_RS10130.
- H2O + 1,2-dihexadecanoyl-sn-glycerol 3-phosphate => Phosphate + 1,2-Diacyl-sn-glycerol (dihexadecanoyl, n-C16:0) in the cytoplasm. Phosphatidate phosphatase (n-C16:0) (EC 3.1.3.4), no gene assigned.
- 1,2-Diacyl-sn-glycerol (dihexadecanoyl, n-C16:0) + Palmitoyl-ACP (n-C16:0ACP) => Triacylglycerol (trihexadecanoyl, n-C16:0) + acyl carrier protein in the cytoplasm. Triacylglycerol synthase (n-C16:0), no gene assigned.
- H2O + Hexadecanoyl-phosphate (n-C16:0) => 2 H+ + Phosphate + Hexadecanoate (n-C16:0) in the cytoplasm. acylphosphatase (C16:0), encoded by SAP1_RS13885.
- Phosphate + H+ + cis-hexadec-9-enoyl-[acyl-carrier protein] (n-C16:1) => Hexadecanoyl-phosphate (n-C16:1) + acyl carrier protein in the cytoplasm. acyl-(acyl carrier protein):phosphate acyltransferase (C16:1), no gene assigned.
- Hexadecanoyl-phosphate (n-C16:1) + Glycerol 3-phosphate => H+ + Phosphate + 1-hexadec-9-enoyl-sn-glycerol 3-phosphate in the cytoplasm. acyl-phosphate:glycerol-3-phosphate acyltransferase (C16:1), no gene assigned.
- 1-hexadec-9-enoyl-sn-glycerol 3-phosphate + cis-hexadec-9-enoyl-[acyl-carrier protein] (n-C16:1) => acyl carrier protein + 1,2-dihexadec-9-enoyl-sn-glycerol 3-phosphate in the cytoplasm. 1-hexadec-7-enoyl-sn-glycerol 3-phosphate O-acyltransferase (n-C16:1) (EC 2.3.1.51), encoded by SAP1_RS37645 or SAP1_RS36620 or SAP1_RS34925 or SAP1_RS31390 or SAP1_RS33630.
- CTP + H+ + 1,2-dihexadec-9-enoyl-sn-glycerol 3-phosphate => Diphosphate + CDP-1,2-dihexadec-9-enoylglycerol in the cytoplasm. CDP-diacylglycerol synthetase (n-C16:1) (EC 2.7.7.41), encoded by SAP1_RS13700.
- Phosphatidylglycerol (dihexadec-9-enoyl, n-C16:1) + CDP-1,2-dihexadec-9-enoylglycerol => H+ + CMP + cardiolipin (tetrahexadec-9-enoyl, n-C16:1) in the cytoplasm. cardiolipin synthase II (n-C16:1), encoded by SAP1_RS35940.
- CDP-1,2-dihexadec-9-enoylglycerol + Glycerol 3-phosphate => H+ + Phosphatidylglycerophosphate (dihexadec-9-enoyl, n-C16:1) + CMP in the cytoplasm. Phosphatidylglycerol synthase (n-C16:1) (EC 2.7.8.5), encoded by SAP1_RS13105.
- myo-Inositol + CDP-1,2-dihexadec-9-enoylglycerol => H+ + phosphatidylinositol (dihexadec-9enoyl, n-C16:1) + CMP in the cytoplasm. Phosphatidylinositol synthase (n-C16:1), encoded by SAP1_RS35175.
- CDP-1,2-dihexadec-9-enoylglycerol + L-Serine => phosphatidylserine (dihexadec-9-enoyl, n-C16:1) + H+ + CMP in the cytoplasm. Phosphatidylserine syntase (n-C16:1) (EC 2.7.8.8), encoded by SAP1_RS10135.
- H+ + phosphatidylserine (dihexadec-9-enoyl, n-C16:1) => phosphatidylethanolamine (dihexadec-9enoyl, n-C16:1) + CO2 in the cytoplasm. Phosphatidylserine decarboxylase (n-C16:1) (EC 4.1.1.65), encoded by SAP1_RS10130.
- H2O + 1,2-dihexadec-9-enoyl-sn-glycerol 3-phosphate => 1,2-Diacyl-sn-glycerol (dihexadec-9-enoyl, n-C16:1) + Phosphate in the cytoplasm. Phosphatidate phosphatase (n-C16:1), no gene assigned.
- cis-hexadec-9-enoyl-[acyl-carrier protein] (n-C16:1) + 1,2-Diacyl-sn-glycerol (dihexadec-9-enoyl, n-C16:1) => acyl carrier protein + Triacylglycerol (trihexadec-9-enoyl, n-C16:1) in the cytoplasm. Triacylglycerol synthase (n-C16:1), no gene assigned.
- H2O + Hexadecanoyl-phosphate (n-C16:1) => Hexadecenoate (n-C16:1) + 2 H+ + Phosphate in the cytoplasm. acylphosphatase (C16:1), encoded by SAP1_RS13885.
- Ante-isopentadecanoyl-ACP (ante-iso-C15:0ACP) + H+ + Phosphate => Ante-isopentadecanoyl-phosphate (ante-iso-C15:0) + acyl carrier protein in the cytoplasm. acyl-(acyl carrier protein):phosphate acyltransferase (ante-iso-C15:0), no gene assigned.
- Ante-isopentadecanoyl-phosphate (ante-iso-C15:0) + Glycerol 3-phosphate => Phosphate + 1-ante-isopentadecanoyl-sn-glycerol 3-phosphate + H+ in the cytoplasm. acyl-phosphate:glycerol-3-phosphate acyltransferase (ante-iso-C15:0), no gene assigned.
- 1-ante-isopentadecanoyl-sn-glycerol 3-phosphate + Ante-isopentadecanoyl-ACP (ante-iso-C15:0ACP) => 1,2-diante-isopentadecanoyl-sn-glycerol 3-phosphate + acyl carrier protein in the cytoplasm. 1-pentadecanoyl-sn-glycerol 3-phosphate O-acyltransferase (ante-iso-C15:0), encoded by SAP1_RS37645 or SAP1_RS36620 or SAP1_RS34925 or SAP1_RS31390 or SAP1_RS33630.
- CTP + H+ + 1,2-diante-isopentadecanoyl-sn-glycerol 3-phosphate => CDP-1,2-diante-isopentadecanoylglycerol + Diphosphate in the cytoplasm. CDP-diacylglycerol synthetase (ante-iso-C15:0), encoded by SAP1_RS13700.
- CDP-1,2-diante-isopentadecanoylglycerol + Phosphatidylglycerol (diante-isopentadecanoyl, ante-iso-C15:0) => cardiolipin (ante-isotetrapentadecanoyl, ante-iso-C15:0) + CMP + H+ in the cytoplasm. cardiolipin synthase II (ante-iso-C15:0), encoded by SAP1_RS35940.
- CDP-1,2-diante-isopentadecanoylglycerol + Glycerol 3-phosphate => CMP + Phosphatidylglycerophosphate (diante-isopentadecanoyl, ante-iso-C15:0) + H+ in the cytoplasm. Phosphatidylglycerol synthase (ante-iso-C15:0), encoded by SAP1_RS13105.
- CDP-1,2-diante-isopentadecanoylglycerol + myo-Inositol => phosphatidylinositol (diante-isopentadecanoyl, ante-iso-C15:0) + H+ + CMP in the cytoplasm. Phosphatidylinositol synthase (ante-iso-C15:0), encoded by SAP1_RS35175.
- CDP-1,2-diante-isopentadecanoylglycerol + L-Serine => CMP + phosphatidylserine (diante-isopentadecanoyl, ante-iso-C15:0) + H+ in the cytoplasm. Phosphatidylserine syntase (ante-iso-C15:0), encoded by SAP1_RS10135.
- H+ + phosphatidylserine (diante-isopentadecanoyl, ante-iso-C15:0) => phosphatidylethanolamine (diante-isopentadecanoyl, ante-iso-C15:0) + CO2 in the cytoplasm. Phosphatidylserine decarboxylase (ante-iso-C15:0), encoded by SAP1_RS10130.
- H2O + 1,2-diante-isopentadecanoyl-sn-glycerol 3-phosphate => Phosphate + 1,2-Diacyl-sn-glycerol (diante-isopentadecanoyl, ante-iso-C15:0) in the cytoplasm. Phosphatidate phosphatase (ante-iso-C15:0), no gene assigned.
- Ante-isopentadecanoyl-ACP (ante-iso-C15:0ACP) + 1,2-Diacyl-sn-glycerol (diante-isopentadecanoyl, ante-iso-C15:0) => Triacylglycerol (triante-isopentadecanoyl, ante-iso-C15:0) + acyl carrier protein in the cytoplasm. Triacylglycerol synthase (ante-iso-C15:0), no gene assigned.
- H2O + Ante-isopentadecanoyl-phosphate (ante-iso-C15:0) => Phosphate + 2 H+ + Ante-isopentadecanoate (ante-iso-C15:0) in the cytoplasm. acylphosphatase (ante-iso-C15:0), encoded by SAP1_RS13885.
- Phosphate + H+ + Ante-isoheptadecanoyl-ACP (ante-iso-C17:0ACP) => acyl carrier protein + Ante-isoheptadecanoyl-phosphate (ante-iso-C17:0) in the cytoplasm. acyl-(acyl carrier protein):phosphate acyltransferase (ante-iso-C17:0), no gene assigned.
- Ante-isoheptadecanoyl-phosphate (ante-iso-C17:0) + Glycerol 3-phosphate => H+ + 1-ante-isoheptadecanoyl-sn-glycerol 3-phosphate + Phosphate in the cytoplasm. acyl-phosphate:glycerol-3-phosphate acyltransferase (ante-iso-C17:0), no gene assigned.
- Ante-isoheptadecanoyl-ACP (ante-iso-C17:0ACP) + 1-ante-isoheptadecanoyl-sn-glycerol 3-phosphate => 1,2-diante-isoheptadecanoyl-sn-glycerol 3-phosphate + acyl carrier protein in the cytoplasm. 1-heptadecanoyl-sn-glycerol 3-phosphate O-acyltransferase (ante-iso-C17:0), encoded by SAP1_RS37645 or SAP1_RS36620 or SAP1_RS34925 or SAP1_RS31390 or SAP1_RS33630.
- H+ + 1,2-diante-isoheptadecanoyl-sn-glycerol 3-phosphate + CTP => CDP-1,2-diante-isoheptadecanoylglycerol + Diphosphate in the cytoplasm. CDP-diacylglycerol synthetase (ante-iso-C17:0), encoded by SAP1_RS13700.
- Phosphatidylglycerol (diante-isoheptadecanoyl, ante-iso-C17:0) + CDP-1,2-diante-isoheptadecanoylglycerol => H+ + CMP + cardiolipin (ante-isotetraheptadecanoyl, ante-iso-C17:0) in the cytoplasm. cardiolipin synthase II (ante-iso-C17:0), encoded by SAP1_RS35940.
- CDP-1,2-diante-isoheptadecanoylglycerol + Glycerol 3-phosphate => Phosphatidylglycerophosphate (diante-isoheptadecanoyl, ante-iso-C17:0) + H+ + CMP in the cytoplasm. Phosphatidylglycerol synthase (ante-iso-C17:0), encoded by SAP1_RS13105.
- CDP-1,2-diante-isoheptadecanoylglycerol + myo-Inositol => phosphatidylinositol (diante-isoheptadecanoyl, ante-iso-C17:0) + H+ + CMP in the cytoplasm. Phosphatidylinositol synthase (ante-iso-C17:0), encoded by SAP1_RS35175.
- CDP-1,2-diante-isoheptadecanoylglycerol + L-Serine => phosphatidylserine (diante-isoheptadecanoyl, ante-iso-C17:0) + H+ + CMP in the cytoplasm. Phosphatidylserine syntase (ante-iso-C17:0), encoded by SAP1_RS10135.
- phosphatidylserine (diante-isoheptadecanoyl, ante-iso-C17:0) + H+ => phosphatidylethanolamine (diante-isoheptadecanoyl, ante-iso-C17:0) + CO2 in the cytoplasm. Phosphatidylserine decarboxylase (ante-iso-C17:0), encoded by SAP1_RS10130.
- H2O + 1,2-diante-isoheptadecanoyl-sn-glycerol 3-phosphate => 1,2-Diacyl-sn-glycerol (diante-isoheptadecanoyl, ante-iso-C17:0) + Phosphate in the cytoplasm. Phosphatidate phosphatase (ante-iso-C17:0), no gene assigned.
- Ante-isoheptadecanoyl-ACP (ante-iso-C17:0ACP) + 1,2-Diacyl-sn-glycerol (diante-isoheptadecanoyl, ante-iso-C17:0) => Triacylglycerol (triante-isoheptadecanoyl, ante-iso-C17:0) + acyl carrier protein in the cytoplasm. Triacylglycerol synthase (ante-iso-C17:0), no gene assigned.
- H2O + Ante-isoheptadecanoyl-phosphate (ante-iso-C17:0) => 2 H+ + Phosphate + Ante-isoheptadecanoate (ante-iso-C17:0) in the cytoplasm. acylphosphatase (ante-iso-C17:0), encoded by SAP1_RS13885.
- H+ + Isomyristoyl-ACP (iso-C14:0ACP) + Phosphate => acyl carrier protein + Isotetradecanoyl-phosphate (iso-C14:0) in the cytoplasm. acyl-(acyl carrier protein):phosphate acyltransferase (iso-C14:0), no gene assigned.
- Isotetradecanoyl-phosphate (iso-C14:0) + Glycerol 3-phosphate => 1-isotetradecanoyl-sn-glycerol 3-phosphate + H+ + Phosphate in the cytoplasm. acyl-phosphate:glycerol-3-phosphate acyltransferase (iso-C14:0), no gene assigned.
- 1-isotetradecanoyl-sn-glycerol 3-phosphate + Isomyristoyl-ACP (iso-C14:0ACP) => acyl carrier protein + 1,2-diisotetradecanoyl-sn-glycerol 3-phosphate in the cytoplasm. 1-tetradecanoyl-sn-glycerol 3-phosphate O-acyltransferase (iso-C14:0), encoded by SAP1_RS37645 or SAP1_RS36620 or SAP1_RS34925 or SAP1_RS31390 or SAP1_RS33630.
- CTP + 1,2-diisotetradecanoyl-sn-glycerol 3-phosphate + H+ => CDP-1,2-diisotetradecanoylglycerol + Diphosphate in the cytoplasm. CDP-diacylglycerol synthetase (iso-C14:0), encoded by SAP1_RS13700.
- CDP-1,2-diisotetradecanoylglycerol + Phosphatidylglycerol (diisotetradecanoyl, iso-C14:0) => cardiolipin (isotetratetradecanoyl, iso-C14:0) + CMP + H+ in the cytoplasm. cardiolipin synthase II (iso-C14:0), encoded by SAP1_RS35940.
- CDP-1,2-diisotetradecanoylglycerol + Glycerol 3-phosphate => Phosphatidylglycerophosphate (diisotetradecanoyl, iso-C14:0) + CMP + H+ in the cytoplasm. Phosphatidylglycerol synthase (iso-C14:0), encoded by SAP1_RS13105.
- CDP-1,2-diisotetradecanoylglycerol + myo-Inositol => H+ + CMP + phosphatidylinositol (diisotetradecanoyl, iso-C14:0) in the cytoplasm. Phosphatidylinositol synthase (iso-C14:0), encoded by SAP1_RS35175.
- CDP-1,2-diisotetradecanoylglycerol + L-Serine => H+ + CMP + phosphatidylserine (diisotetradecanoyl, iso-C14:0) in the cytoplasm. Phosphatidylserine syntase (iso-C14:0), encoded by SAP1_RS10135.
- phosphatidylserine (diisotetradecanoyl, iso-C14:0) + H+ => phosphatidylethanolamine (diisotetradecanoyl, iso-C14:0) + CO2 in the cytoplasm. Phosphatidylserine decarboxylase (iso-C14:0), encoded by SAP1_RS10130.